# Sulfur cycle - Bacillus sp. FCW2
KEGG pathway bafc01320
Organism: Bacillus sp. FCW2 (Prokaryotes > Bacteria > Bacilli > Bacillus)
Projected from a reference pathway through KEGG orthologs, so not all of it need apply to this organism.
Only part of this genome's gene assignments is listed here.
Class: Pathway map

Sulfur is one of the six most common chemical elements CHNOPS that constitute living organisms. This map shows a biogeochemical cycle of sulfur compounds and how different microorganisms are responsible for chemical transformations under different environments including atmospheric, hydrospheric and lithospheric environments. Details of chemical reactions and responsible enzymes are shown in map00920 for Sulfur metabolism. Here chemical transformations are represented by KEGG modules, including sulfur reduction from elemental sulfur to hydrogen sulfide by sulfur-reducing bacteria and archaea, sulfide oxidation from hydrogen sulfide to elemental sulfur by sulfur-oxidizing phototrophs, sulfur oxidataion from thiosulfate to sulfate by sulfur-oxidizing chemotrophs, dissimilatory sulfate reduction by sulfate-reducing bacteria and archaea, and assimilatory sulfate reduction by both prokaryotes and eukaryotes excluding animals.

Assimilatory sulfate reduction, sulfate => H2S (module M00176, complete in this genome):
1) Sulfate => Adenylyl sulfate. ATP + Sulfate <=> Diphosphate + Adenylyl sulfate (R00529, EC 2.7.7.4). Catalysed by sulfate adenylyltransferase: sat (K3G25_10035).
2) Adenylyl sulfate => 3'-Phosphoadenylyl sulfate. ATP + Adenylyl sulfate <=> ADP + 3'-Phosphoadenylyl sulfate (R00509, EC 2.7.1.25). Catalysed by adenylylsulfate kinase: cysC (K3G25_10030).
3) 3'-Phosphoadenylyl sulfate => Sulfite. Reaction R02021.
4) Sulfite => Hydrogen sulfide. Hydrogen sulfide + 3 NADP+ + 3 H2O <=> Sulfite + 3 NADPH + 3 H+ (R00858, EC 1.8.1.2). Catalysed by sulfite reductase (NADPH) hemoprotein beta-component: cysI (K3G25_13410).

Further reactions:
  Hydrogen sulfide => L-Cysteine. O-Acetyl-L-serine + Hydrogen sulfide <=> L-Cysteine + Acetate (R00897, EC 2.5.1.47). Catalysed by cysteine synthase: cysK (K3G25_03845), cysK (K3G25_19895).

Modules complete in this genome:
  Cysteine biosynthesis, serine => cysteine (M00021)
  Assimilatory sulfate reduction, sulfate => H2S (M00176)
